functional_tomato_model (LucianaMartins26/DielModels): Reactions with no subsystem (part 4 of 8)
Organism: an organism or community that the file does not name
2144 reactions.

reaction | equation | compartment | EC | gene rule | PMID
PREPHENATEDEHYDRAT-RXN_Cyto | PREPHENATE_Cyto + PROTON_Cyto ⇌ WATER_Cyto + CARBON-DIOXIDE_Cyto + PHENYL-PYRUVATE_Cyto | defaultCompartment | - | - | -
3.1.3.62-RXN_Cyto | WATER_Cyto + CPD-506_Cyto → Pi_Cyto + INOSITOL-1-4-5-TRISPHOSPHATE_Cyto | defaultCompartment | - | - | -
RXN-7566_Cyto | Pi_Cyto + Red-Thioredoxin_Cyto + GLY_Cyto → ACETYL-P_Cyto + AMMONIA_Cyto + Thioredoxin_Cyto | defaultCompartment | - | - | -
GDPREDUCT-RXN_Cyto | Thioredoxin_Cyto + DGDP_Cyto ⇌ GDP_Cyto + Red-Thioredoxin_Cyto | defaultCompartment | - | - | -
GUANOSINE-DIPHOSPHATASE-RXN_Cyto | WATER_Cyto + GDP_Cyto → Pi_Cyto + PROTON_Cyto + GMP_Cyto | defaultCompartment | - | - | -
P-PANTOCYSDECARB-RXN_Cyto | PROTON_Cyto + R-4-PHOSPHOPANTOTHENOYL-L-CYSTEINE_Cyto → PANTETHEINE-P_Cyto + CARBON-DIOXIDE_Cyto | defaultCompartment | - | - | -
PANTEPADENYLYLTRAN-RXN_Cyto | PANTETHEINE-P_Cyto + ATP_Cyto → DEPHOSPHO-COA_Cyto + PPI_Cyto | defaultCompartment | - | - | -
DEPHOSPHOCOAKIN-RXN_Cyto | DEPHOSPHO-COA_Cyto + ATP_Cyto → CO-A_Cyto + ADP_Cyto + 2 PROTON_Cyto | defaultCompartment | - | - | -
PABSYNMULTI-RXN_Cyto | CHORISMATE_Cyto + GLN_Cyto ⇌ P-AMINO-BENZOATE_Cyto + GLT_Cyto + PROTON_Cyto + PYRUVATE_Cyto | defaultCompartment | - | - | -
GLUTDECARBOX-RXN_Cyto | GLT_Cyto → CARBON-DIOXIDE_Cyto + 4-AMINO-BUTYRATE_Cyto | defaultCompartment | - | - | -
4-AMINO-BUTYRATE Mito tx | 4-AMINO-BUTYRATE_Cyto ⇌ 4-AMINO-BUTYRATE_Mito | defaultCompartment | - | - | -
RXN-6902_Mito | PYRUVATE_Mito + 4-AMINO-BUTYRATE_Mito → SUCC-S-ALD_Mito + L-ALPHA-ALANINE_Mito | defaultCompartment | - | - | -
SUCCINATE-SEMIALDEHYDE-DEHYDROGENASE-RXN_Mito | SUCC-S-ALD_Mito + NAD_Mito → NADH_Mito + SUC_Mito | defaultCompartment | - | - | -
Complex-II | UBIQUINONE_Mito + SUC_Mito → FUM_Mito + UBIQUINOL_Mito | defaultCompartment | - | - | -
SUC_ISOCITRATE_Mito_tx | PROTON_Mito + THREO-DS-ISO-CITRATE_Mito + SUC_Cyto ⇌ PROTON_Cyto + THREO-DS-ISO-CITRATE_Cyto + SUC_Mito | defaultCompartment | - | - | -
PHENYLALANINE-DECARBOXYLASE-RXN_Cyto | PHE_Cyto + PROTON_Cyto → CARBON-DIOXIDE_Cyto + PHENYLETHYLAMINE_Cyto | defaultCompartment | - | - | -
RXN0-5224_Cyto | WATER_Cyto + CARBON-DIOXIDE_Cyto ⇌ PROTON_Cyto + HCO3_Cyto | defaultCompartment | - | - | -
R524-RXN_Cyto | CPD-69_Cyto + PROTON_Cyto + HCO3_Cyto → CARBAMATE_Cyto + CARBON-DIOXIDE_Cyto | defaultCompartment | - | - | -
RXN0-5222_Cyto | CARBAMATE_Cyto + PROTON_Cyto → CARBON-DIOXIDE_Cyto + AMMONIA_Cyto | defaultCompartment | - | - | -
RXN0-5473_Cyto | 2 WATER_Cyto + URATE_Cyto + OXYGEN-MOLECULE_Cyto ⇌ S-ALLANTOIN_Cyto + CARBON-DIOXIDE_Cyto + HYDROGEN-PEROXIDE_Cyto | defaultCompartment | - | - | -
L-ASCORBATE-PEROXIDASE-RXN_Cyto | ASCORBATE_Cyto + HYDROGEN-PEROXIDE_Cyto → 2 WATER_Cyto + L-DEHYDRO-ASCORBATE_Cyto | defaultCompartment | - | - | -
3.1.3.68-RXN_Cyto | WATER_Cyto + 2-DEOXY-D-GLUCOSE-6-PHOSPHATE_Cyto → Pi_Cyto + 2-DEOXY-D-GLUCOSE_Cyto | defaultCompartment | - | - | -
RXN0-5182_Cyto | Pi_Cyto + MALTOTETRAOSE_Cyto → MALTOTRIOSE_Cyto + GLC-1-P_Cyto | defaultCompartment | - | - | -
RXN0-5183_Cyto | WATER_Cyto + MALTOTRIOSE_Cyto → GLC_Cyto + MALTOSE_Cyto | defaultCompartment | - | - | -
RXN-2141_Cyto | WATER_Cyto + MALTOSE_Cyto ⇌ 2 GLC_Cyto | defaultCompartment | - | - | -
5.4.2.5-RXN_Cyto | GLC-1-P_Cyto ⇌ GLC-6-P_Cyto | defaultCompartment | - | - | -
G6P_bm_tx | GLC-6-P_Cyto → x_G6P | defaultCompartment | - | - | -
MYO-INOSITOL-1-PHOSPHATE-SYNTHASE-RXN_Cyto | GLC-6-P_Cyto ⇌ 1-L-MYO-INOSITOL-1-P_Cyto | defaultCompartment | - | - | -
MYO-INOSITOL-1OR-4-MONOPHOSPHATASE-RXN_Cyto | WATER_Cyto + 1-L-MYO-INOSITOL-1-P_Cyto → Pi_Cyto + MYO-INOSITOL_Cyto | defaultCompartment | - | - | -
RXNQT-4141_Cyto | Pi_Cyto + GDP-L-GALACTOSE_Cyto → GDP_Cyto + PROTON_Cyto + CPDQT-4_Cyto | defaultCompartment | - | - | -
PROTOHEMEFERROCHELAT-RXN_Cyto | FE+2_Cyto + 2 PROTON_Cyto + PROTOPORPHYRIN_IX_Cyto → PROTOHEME_Cyto | defaultCompartment | - | - | -
HEMEOSYN-RXN_Cyto | WATER_Cyto + FARNESYL-PP_Cyto + PROTOHEME_Cyto → HEME_O_Cyto + PPI_Cyto | defaultCompartment | - | - | -
R128-RXN_Cyto | WATER_Cyto + PROTON_Cyto + 5-UREIDO-4-IMIDAZOLE CARBOXYLATE Cyto → CARBON-DIOXIDE_Cyto + AMMONIA_Cyto + 4-AMINO-5-IMIDAZOLE CARBOXYLATE Cyto | defaultCompartment | - | - | -
R62-RXN_Cyto | 4-AMINO-5-IMIDAZOLE CARBOXYLATE Cyto + PROTON_Cyto → CARBON-DIOXIDE_Cyto + CPD-54_Cyto | defaultCompartment | - | - | -
RXN66-313-(NAD)_Cyto | CPD-4577_Cyto + NAD_Cyto ⇌ CARBON-DIOXIDE_Cyto + NADH_Cyto + CPD-4578_Cyto | defaultCompartment | - | - | -
RXN0-5330-(NAD)_Cyto | PROTON_Cyto + NADH_Cyto + UBIQUINONE_Cyto → NAD_Cyto + UBIQUINOL_Cyto | defaultCompartment | - | - | -
RXN-1884_Cyto | NAD_Cyto + L-GALACTOSE_Cyto → CPD-330_Cyto + PROTON_Cyto + NADH_Cyto | defaultCompartment | - | - | -
RXN0-901_Cyto | WATER_Cyto + XANTHINE_Cyto + NAD_Cyto ⇌ PROTON_Cyto + URATE_Cyto + NADH_Cyto | defaultCompartment | - | - | -
RXN66-15-(NAD)_Cyto | PROTON_Cyto + CPD-8610_Cyto + OXYGEN-MOLECULE_Cyto + NADH_Cyto ⇌ CPD-8611_Cyto + WATER_Cyto + NAD_Cyto | defaultCompartment | - | - | -
RXN-2962-(NAD)_Cyto | NAD_Cyto + S-HYDROXYMETHYLGLUTATHIONE_Cyto → CPD-548_Cyto + PROTON_Cyto + NADH_Cyto | defaultCompartment | - | - | -
RXN66-16-(NAD)_Cyto | CPD-8611_Cyto + PROTON_Cyto + OXYGEN-MOLECULE_Cyto + NADH_Cyto ⇌ 2 WATER_Cyto + CPD-8612_Cyto + NAD_Cyto | defaultCompartment | - | - | -
RXN-37_Cyto | WATER_Cyto + NAD_Cyto + CPD-30_Cyto → PROTON_Cyto + CPD-35_Cyto + NADH_Cyto | defaultCompartment | - | - | -
RXN66-17-(NAD)_Cyto | OXYGEN-MOLECULE_Cyto + CPD-8612_Cyto + NADH_Cyto ⇌ WATER_Cyto + CPD-8613_Cyto + NAD_Cyto | defaultCompartment | - | - | -
RXN-6382-(NAD)_Cyto | WATER_Cyto + NAD_Cyto + CPD-6082_Cyto → 2 PROTON_Cyto + B-ALANINE_Cyto + NADH_Cyto | defaultCompartment | - | - | -
RXN66-20-(NAD)_Cyto | PROTON_Cyto + OXYGEN-MOLECULE_Cyto + CPD-4184_Cyto + NADH_Cyto ⇌ WATER_Cyto + CPD-8617_Cyto + NAD_Cyto | defaultCompartment | - | - | -
RXN-7790_Cyto | 2-OXOBUTANOATE_Cyto + NAD_Cyto + CO-A_Cyto → PROTON_Cyto + CARBON-DIOXIDE_Cyto + PROPIONYL-COA_Cyto + NADH_Cyto | defaultCompartment | - | - | -
RXN66-21-(NAD)_Cyto | PROTON_Cyto + CPD-8617_Cyto + OXYGEN-MOLECULE_Cyto + NADH_Cyto ⇌ 2 WATER_Cyto + CPD-8618_Cyto + NAD_Cyto | defaultCompartment | - | - | -
RXN-8162_Cyto | 2 WATER_Cyto + CPD-7682_Cyto + NAD_Cyto → CPD-468_Cyto + PROTON_Cyto + NADH_Cyto | defaultCompartment | - | - | -
RXN66-22-(NAD)_Cyto | CPD-8618_Cyto + OXYGEN-MOLECULE_Cyto + NADH_Cyto ⇌ WATER_Cyto + NAD_Cyto + CPD-8619_Cyto | defaultCompartment | - | - | -
RXN-8680_Cyto | NAD_Cyto + CPD-8909_Cyto → CPD-8911_Cyto + PROTON_Cyto + NADH_Cyto | defaultCompartment | - | - | -
RXN66-26-(NAD)_Cyto | 5-ALPHA-CHOLESTA-724-DIEN-3-BETA-OL_Cyto + OXYGEN-MOLECULE_Cyto + NADH_Cyto → 2 WATER_Cyto + CPD-8646_Cyto + NAD_Cyto | defaultCompartment | - | - | -
RXN-8681_Cyto | NAD_Cyto + CPD-8911_Cyto → PROTON_Cyto + NADH_Cyto + CPD-8912_Cyto | defaultCompartment | - | - | -
RXN66-311-(NAD)_Cyto | PROTON_Cyto + CPD-4575_Cyto + OXYGEN-MOLECULE_Cyto + NADH_Cyto ⇌ 2 WATER_Cyto + CPD-4576_Cyto + NAD_Cyto | defaultCompartment | - | - | -
RXN-9758_Cyto | WATER_Cyto + CPD-10472_Cyto + NAD_Cyto → 2 PROTON_Cyto + SS-DIMETHYL-BETA-PROPIOTHETIN_Cyto + NADH_Cyto | defaultCompartment | - | - | -
RXN66-312-(NAD)_Cyto | OXYGEN-MOLECULE_Cyto + NADH_Cyto + CPD-4576_Cyto ⇌ WATER_Cyto + NAD_Cyto + CPD-4577_Cyto | defaultCompartment | - | - | -
RXN-9910_Cyto | WATER_Cyto + CPD-10660_Cyto + NAD_Cyto → CPD-3486_Cyto + 2 PROTON_Cyto + NADH_Cyto | defaultCompartment | - | - | -
RXN66-315-(NAD)_Cyto | PROTON_Cyto + OXYGEN-MOLECULE_Cyto + 4-METHYL-824-CHOLESTADIENOL_Cyto + NADH_Cyto ⇌ CPD-4579_Cyto + WATER_Cyto + NAD_Cyto | defaultCompartment | - | - | -
RXN66-316-(NAD)_Cyto | CPD-4579_Cyto + PROTON_Cyto + OXYGEN-MOLECULE_Cyto + NADH_Cyto ⇌ 2 WATER_Cyto + CPD-4580_Cyto + NAD_Cyto | defaultCompartment | - | - | -
RXN66-317-(NAD)_Cyto | CPD-4580_Cyto + OXYGEN-MOLECULE_Cyto + NADH_Cyto ⇌ CPD-4702_Cyto + WATER_Cyto + NAD_Cyto | defaultCompartment | - | - | -
RXN66-318-(NAD)_Cyto | CPD-4702_Cyto + NAD_Cyto ⇌ CARBON-DIOXIDE_Cyto + NADH_Cyto + CPD-4581_Cyto | defaultCompartment | - | - | -
RXN66-313-(NADP)_Cyto | CPD-4577_Cyto + NADP_Cyto ⇌ NADPH_Cyto + CARBON-DIOXIDE_Cyto + CPD-4578_Cyto | defaultCompartment | - | - | -
RXN-1125_Cyto | SINAPALDEHYDE_Cyto + NADPH_Cyto + PROTON_Cyto → NADP_Cyto + SINAPYL-ALCOHOL_Cyto | defaultCompartment | - | - | -
PROGESTERONE-5-ALPHA-REDUCTASE-RXN_Cyto | CPD-293_Cyto + NADP_Cyto → PROGESTERONE_Cyto + NADPH_Cyto + PROTON_Cyto | defaultCompartment | - | - | -
RXN-1142_Cyto | CONIFERYL-ALDEHYDE_Cyto + PROTON_Cyto + NADPH_Cyto + OXYGEN-MOLECULE_Cyto → NADP_Cyto + WATER_Cyto + 5-HYDROXY-CONIFERALDEHYDE_Cyto | defaultCompartment | - | - | -
RIBOFLAVINSYNREDUC-RXN_Cyto | NADP_Cyto + CPD-1086_Cyto → CPD-602_Cyto + NADPH_Cyto + PROTON_Cyto | defaultCompartment | - | - | -
RXN-1402_Cyto | TRP_Cyto + NADPH_Cyto + OXYGEN-MOLECULE_Cyto → CARBON-DIOXIDE_Cyto + NADP_Cyto + WATER_Cyto + PROTON_Cyto + INDOLE-3-ACETALDOXIME_Cyto | defaultCompartment | - | - | -
RXN-1241-(NADP)_Cyto | NADP_Cyto + WATER_Cyto + CONIFERYL-ALDEHYDE_Cyto → 2 PROTON_Cyto + NADPH_Cyto + FERULIC-ACID_Cyto | defaultCompartment | - | - | -
RXN-1405_Cyto | NADPH_Cyto + TRYPTAMINE_Cyto + OXYGEN-MOLECULE_Cyto → N-HYDROXYL-TRYPTAMINE_Cyto + WATER_Cyto + NADP_Cyto | defaultCompartment | - | - | -
RXN-2003_Cyto | NADP_Cyto + HYDROXYCINNAMOYL-COA_Cyto ⇌ NADPH_Cyto + PROTON_Cyto + OXOCINNAMOYL-COA_Cyto | defaultCompartment | - | - | -
RXN-1441_Cyto | CYS_Cyto + OXYGEN-MOLECULE_Cyto + 2 NADPH_Cyto + INDOLE-3-ACETALDOXIME_Cyto → 2 NADP_Cyto + CPD-7547_Cyto + 2 WATER_Cyto | defaultCompartment | - | - | -
RXN-2008_Cyto | PROTON_Cyto + NADPH_Cyto + OXYGEN-MOLECULE_Cyto + BENZOYLCOA_Cyto ⇌ CPD-12112_Cyto + NADP_Cyto + WATER_Cyto | defaultCompartment | - | - | -
RXN-2121_Cyto | 18-HYDROXYOLEATE_Cyto + NADP_Cyto → NADPH_Cyto + PROTON_Cyto + 18-OXOOLEATE_Cyto | defaultCompartment | - | - | -
RXN-1481_Cyto | PROTON_Cyto + LEUCOPELARGONIDIN-CMPD_Cyto + NADPH_Cyto → NADP_Cyto + WATER_Cyto + CPD-1962_Cyto | defaultCompartment | - | - | -
RXN-2122_Cyto | NADP_Cyto + WATER_Cyto + 18-OXOOLEATE_Cyto → OCTADEC-9-ENE-118-DIOIC-ACID_Cyto + 2 PROTON_Cyto + NADPH_Cyto | defaultCompartment | - | - | -
RXN-1484_Cyto | CPD-590_Cyto + PROTON_Cyto + NADPH_Cyto → NADP_Cyto + WATER_Cyto + CPD-1961_Cyto | defaultCompartment | - | - | -
RXN-2962-(NADP)_Cyto | NADP_Cyto + S-HYDROXYMETHYLGLUTATHIONE_Cyto → CPD-548_Cyto + NADPH_Cyto + PROTON_Cyto | defaultCompartment | - | - | -
RXN-2007_Cyto | BENZOATE_Cyto + PROTON_Cyto + NADPH_Cyto + OXYGEN-MOLECULE_Cyto → NADP_Cyto + WATER_Cyto + CPD-110_Cyto | defaultCompartment | - | - | -
RXN-4225_Cyto | PROTON_Cyto + CPD-707_Cyto + NADPH_Cyto + OXYGEN-MOLECULE_Cyto ⇌ NADP_Cyto + WATER_Cyto + CPD-3943_Cyto | defaultCompartment | - | - | -
RXN-4229_Cyto | NADPH_Cyto + CPD-3945_Cyto + PROTON_Cyto ⇌ NADP_Cyto + CPD-3946_Cyto | defaultCompartment | - | - | -
RXN-4242_Cyto | NADP_Cyto + CPD-707_Cyto → NADPH_Cyto + PROTON_Cyto + CPD-8135_Cyto | defaultCompartment | - | - | -
RXN-2206_Cyto | NADPH_Cyto + HOMOMETHIONINE_Cyto + OXYGEN-MOLECULE_Cyto → CARBON-DIOXIDE_Cyto + NADP_Cyto + WATER_Cyto + PROTON_Cyto + 3-METHYLTHIOPROPANALDOXIME_Cyto | defaultCompartment | - | - | -
RXN-4243_Cyto | NADP_Cyto + CPD-4143_Cyto → NADPH_Cyto + CPD-4162_Cyto + PROTON_Cyto | defaultCompartment | - | - | -
RXN-2207_Cyto | CYS_Cyto + OXYGEN-MOLECULE_Cyto + 2 NADPH_Cyto + 3-METHYLTHIOPROPANALDOXIME_Cyto → 2 NADP_Cyto + CPD-7546_Cyto + 2 WATER_Cyto | defaultCompartment | - | - | -
RXN-4308_Cyto | NADP_Cyto + 3 PROTON_Cyto + CPD-4206_Cyto → WATER_Cyto + CPD-4205_Cyto + NADPH_Cyto | defaultCompartment | - | - | -
RXN-2581_Cyto | PROTON_Cyto + NADPH_Cyto + CPD-412_Cyto + OXYGEN-MOLECULE_Cyto → NADP_Cyto + WATER_Cyto + CAFFEOYLSHIKIMATE_Cyto | defaultCompartment | - | - | -
RXN-2621_Cyto | CO-A_Cyto + CAFFEOYLSHIKIMATE_Cyto → CAFFEOYL-COA_Cyto + SHIKIMATE_Cyto | defaultCompartment | - | - | -
2.3.1.133-RXN_Cyto | P-COUMAROYL-COA_Cyto + SHIKIMATE_Cyto → CPD-412_Cyto + CO-A_Cyto | defaultCompartment | - | - | -
RXN-1122_Cyto | ATP_Cyto + 5-HYDROXY-FERULIC-ACID_Cyto + CO-A_Cyto → PROTON_Cyto + 5-HYDROXY-FERULOYL-COA_Cyto + AMP_Cyto + PPI_Cyto | defaultCompartment | - | - | -
R63-RXN_Cyto | WATER_Cyto + PROTON_Cyto + CPD-60_Cyto → N-FORMIMINO-GLYCINE_Cyto | defaultCompartment | - | - | -
RIBOFLAVIN-SYN-RXN_Cyto | 2 DIMETHYL-D-RIBITYL-LUMAZINE_Cyto + PROTON_Cyto → AMINO-RIBOSYLAMINO-1H-3H-PYR-DIONE_Cyto + RIBOFLAVIN_Cyto | defaultCompartment | - | - | -
RIBOFLAVINKIN-RXN_Cyto | RIBOFLAVIN_Cyto + ATP_Cyto → FMN_Cyto + ADP_Cyto + 2 PROTON_Cyto | defaultCompartment | - | - | -
RXN-1347_Cyto | CIS-3-HEXENAL_Cyto + 2 PROTON_Cyto → CIS-3-HEXENOL_Cyto | defaultCompartment | - | - | -
RXN-1485_Cyto | 2 CPD-1961_Cyto ⇌ CPD-7631_Cyto + 2 PROTON_Cyto | defaultCompartment | - | - | -
RXN-1725_Cyto | CPD-2183_Cyto ⇌ 2 PROTON_Cyto + CPD-2184_Cyto | defaultCompartment | - | - | -
RXN-1726_Cyto | CPD-2184_Cyto ⇌ 2 PROTON_Cyto + CPD-2185_Cyto | defaultCompartment | - | - | -
RXN-1728_Cyto | CPD-2187_Cyto ⇌ CPD-2188_Cyto + 2 PROTON_Cyto | defaultCompartment | - | - | -
RXN-2001_Cyto | PROTON_Cyto + CO-A_Cyto + CPD-674_Cyto → CINNAMOYL-COA_Cyto + WATER_Cyto | defaultCompartment | - | - | -
3.1.3.77-RXN_Cyto | WATER_Cyto + CPD-8999_Cyto → Pi_Cyto + PROTON_Cyto + CPD-85_Cyto | defaultCompartment | - | - | -
RXN-2009_Cyto | WATER_Cyto + CPD-12112_Cyto ⇌ CPD-110_Cyto + PROTON_Cyto + CO-A_Cyto | defaultCompartment | - | - | -
RXN-2541_Cyto | PROTON_Cyto + PHYTYL-PYROPHOSPHATE_Cyto + HOMOGENTISATE_Cyto → CARBON-DIOXIDE_Cyto + MPBQ_Cyto + PPI_Cyto | defaultCompartment | - | - | -
RXN-2542_Cyto | S-ADENOSYLMETHIONINE_Cyto + MPBQ_Cyto → DMPBQ_Cyto + PROTON_Cyto + ADENOSYL-HOMO-CYS_Cyto | defaultCompartment | - | - | -
RXN-2543_Cyto | DMPBQ_Cyto ⇌ GAMA-TOCOPHEROL_Cyto | defaultCompartment | - | - | -
TOCOPHEROL-O-METHYLTRANSFERASE-RXN_Cyto | GAMA-TOCOPHEROL_Cyto + S-ADENOSYLMETHIONINE_Cyto → PROTON_Cyto + ADENOSYL-HOMO-CYS_Cyto + ALPHA-TOCOPHEROL_Cyto | defaultCompartment | - | - | -
RXN-2602_Cyto | NADPH_Cyto + CONIFERYL-ALDEHYDE_Cyto + PROTON_Cyto → NADP_Cyto + CONIFERYL-ALCOHOL_Cyto | defaultCompartment | - | - | -
RXN-4801_Cyto | CPD-4664_Cyto + 2 NADPH_Cyto + OXYGEN-MOLECULE_Cyto ⇌ CPD-4663_Cyto + WATER_Cyto + 2 NADP_Cyto | defaultCompartment | - | - | -
RXN-4802_Cyto | CPD-4664_Cyto + 2 NADPH_Cyto + OXYGEN-MOLECULE_Cyto ⇌ 2 NADP_Cyto + WATER_Cyto + CPD-4662_Cyto | defaultCompartment | - | - | -
RXN-4803_Cyto | 2 NADPH_Cyto + OXYGEN-MOLECULE_Cyto + CPD-4663_Cyto ⇌ 2 NADP_Cyto + WATER_Cyto + CPD-4661_Cyto | defaultCompartment | - | - | -
RXN-4804_Cyto | 2 NADPH_Cyto + OXYGEN-MOLECULE_Cyto + CPD-4662_Cyto ⇌ 2 NADP_Cyto + WATER_Cyto + CPD-4661_Cyto | defaultCompartment | - | - | -
RXN-5163_Cyto | NADP_Cyto + CPD-1909_Cyto → NADPH_Cyto + CPD-4942_Cyto + PROTON_Cyto | defaultCompartment | - | - | -
RXN-3142_Cyto | P-COUMAROYL-COA_Cyto + 3 MALONYL-COA_Cyto + 4 PROTON_Cyto + NADPH_Cyto → 3 CARBON-DIOXIDE_Cyto + NADP_Cyto + WATER_Cyto + CPD-3041_Cyto + 4 CO-A_Cyto | defaultCompartment | - | - | -
RXN-5164_Cyto | NADP_Cyto + CPD-4943_Cyto → NADPH_Cyto + CPD-4942_Cyto + PROTON_Cyto | defaultCompartment | - | - | -
RXN-3522_Cyto | NADPH_Cyto + 2 CPD-318_Cyto → 2 ASCORBATE_Cyto + 2 PROTON_Cyto + NADP_Cyto | defaultCompartment | - | - | -
ASCORBATE_bm_tx | ASCORBATE_Cyto → x_ASCORBATE | defaultCompartment | - | - | -
DOPAMINE-BETA-MONOOXYGENASE-RXN_Cyto | DOPAMINE_Cyto + OXYGEN-MOLECULE_Cyto + ASCORBATE_Cyto → NOREPINEPHRINE_Cyto + WATER_Cyto + L-DEHYDRO-ASCORBATE_Cyto | defaultCompartment | - | - | -
3.2.1.26-RXN_Cyto | WATER_Cyto + SUCROSE-6P_Cyto → FRU_Cyto + GLC-6-P_Cyto | defaultCompartment | - | - | -
PGLUCISOM-RXN_Cyto | GLC-6-P_Cyto ⇌ FRUCTOSE-6P_Cyto | defaultCompartment | - | - | -
6-PHOSPHOFRUCTO-2-KINASE-RXN_Cyto | FRUCTOSE-6P_Cyto + ATP_Cyto → CPD-535_Cyto + ADP_Cyto + 2 PROTON_Cyto | defaultCompartment | - | - | -
RXN-3422_Cyto | S-ADENOSYLMETHIONINE_Cyto + 5-HYDROXY-FERULIC-ACID_Cyto ⇌ PROTON_Cyto + SINAPATE_Cyto + ADENOSYL-HOMO-CYS_Cyto | defaultCompartment | - | - | -
RXN-3521_Cyto | 2 ASCORBATE_Cyto + 2 PROTON_Cyto + HYDROGEN-PEROXIDE_Cyto → 2 WATER_Cyto + 2 CPD-318_Cyto | defaultCompartment | - | - | -
3.5.1.26-RXN_Cyto | WATER_Cyto + ACETYL-ETCETERA-L-ASPARAGINE_Cyto → N-ACETYL-BETA-GLUCOSAMINYLAMINE_Cyto + L-ASPARTATE_Cyto + PROTON_Cyto | defaultCompartment | - | - | -
RXN-3541_Cyto | ASCORBATE_Cyto + 4 PROTON_Cyto + OXYGEN-MOLECULE_Cyto → 2 WATER_Cyto + CPD-318_Cyto | defaultCompartment | - | - | -
3.5.5.4-RXN_Cyto | 2 WATER_Cyto + CPD-603_Cyto → L-ASPARTATE_Cyto + AMMONIA_Cyto | defaultCompartment | - | - | -
ARGSUCCINSYN-RXN_Cyto | L-ASPARTATE_Cyto + ATP_Cyto + L-CITRULLINE_Cyto → L-ARGININO-SUCCINATE_Cyto + AMP_Cyto + PPI_Cyto | defaultCompartment | - | - | -
ASNSYNB-RXN_Cyto | L-ASPARTATE_Cyto + WATER_Cyto + ATP_Cyto + GLN_Cyto → 2 PROTON_Cyto + GLT_Cyto + AMP_Cyto + ASN_Cyto + PPI_Cyto | defaultCompartment | - | - | -
3-CYANOALANINE-HYDRATASE-RXN_Cyto | ASN_Cyto → WATER_Cyto + PROTON_Cyto + CPD-603_Cyto | defaultCompartment | - | - | -
RXN-3562_Cyto | 2-HYDROXYFORMONONETIN_Cyto + NADPH_Cyto + PROTON_Cyto → NADP_Cyto + CPD-3401_Cyto | defaultCompartment | - | - | -
RXN-525_Cyto | DIHYDROKAEMPFEROL-CMPD_Cyto + PROTON_Cyto + NADPH_Cyto + OXYGEN-MOLECULE_Cyto ⇌ NADP_Cyto + WATER_Cyto + CPD-474_Cyto | defaultCompartment | - | - | -
RXN-5286_Cyto | CHLOROPHYLLIDE-A_Cyto + NADP_Cyto → DIVINYLCHLOROPHYLLIDE-A_Cyto + NADPH_Cyto + PROTON_Cyto | defaultCompartment | - | - | -
RXN-3766_Cyto | NADPH_Cyto + PROTON_Cyto + CPD-3629_Cyto → NADP_Cyto + CPD-3630_Cyto | defaultCompartment | - | - | -
RXN-6269-(NADP)_Cyto | PROTON_Cyto + NADPH_Cyto + CPD-5845_Cyto + OXYGEN-MOLECULE_Cyto ⇌ NADP_Cyto + WATER_Cyto + CPD-5846_Cyto | defaultCompartment | - | - | -
RXN-6382-(NADP)_Cyto | NADP_Cyto + WATER_Cyto + CPD-6082_Cyto → 2 PROTON_Cyto + B-ALANINE_Cyto + NADPH_Cyto | defaultCompartment | - | - | -
RXN-4144_Cyto | 2 NADPH_Cyto + ALPHA-METHYL-5-ALPHA-ERGOSTA_Cyto → 2 NADP_Cyto + CPD-4081_Cyto | defaultCompartment | - | - | -
RXN-711_Cyto | NADPH_Cyto + PROTON_Cyto + CPD-698_Cyto ⇌ CPD-709_Cyto + NADP_Cyto | defaultCompartment | - | - | -
RXN-7651_Cyto | PROTON_Cyto + NADPH_Cyto + OXYGEN-MOLECULE_Cyto + CPD-431_Cyto ⇌ NADP_Cyto + WATER_Cyto + 5734-TETRAHYDROXYFLAVONE_Cyto | defaultCompartment | - | - | -
RXN-7653_Cyto | PROTON_Cyto + NADPH_Cyto + CPD-6994_Cyto + OXYGEN-MOLECULE_Cyto ⇌ NADP_Cyto + 2 WATER_Cyto + 5734-TETRAHYDROXYFLAVONE_Cyto | defaultCompartment | - | - | -
RXN-773_Cyto | CPD-710_Cyto + PROTON_Cyto + NADPH_Cyto + OXYGEN-MOLECULE_Cyto ⇌ NADP_Cyto + WATER_Cyto + CPD-712_Cyto | defaultCompartment | - | - | -
RXN-7921_Cyto | PROTON_Cyto + CPD-6994_Cyto + OXYGEN-MOLECULE_Cyto + NADPH_Cyto ⇌ NADP_Cyto + WATER_Cyto + CPD-7214_Cyto | defaultCompartment | - | - | -
RXN-7968-(NADP)_Cyto | NADP_Cyto + SHIKIMATE_Cyto ⇌ NADPH_Cyto + PROTON_Cyto + 3-DEHYDRO-SHIKIMATE_Cyto | defaultCompartment | - | - | -
RXN-4210_Cyto | 2 NADPH_Cyto + CPD-4126_Cyto → 2 NADP_Cyto + CPD-4127_Cyto | defaultCompartment | - | - | -
RXN-8014_Cyto | NADP_Cyto + WATER_Cyto + SINAPALDEHYDE_Cyto → 2 PROTON_Cyto + NADPH_Cyto + SINAPATE_Cyto | defaultCompartment | - | - | -
RXN-4230_Cyto | CPD-709_Cyto + PROTON_Cyto + NADPH_Cyto + OXYGEN-MOLECULE_Cyto → NADP_Cyto + WATER_Cyto + CPD-3946_Cyto | defaultCompartment | - | - | -
RXN-8352_Cyto | NADP_Cyto + CPD-8134_Cyto → NADPH_Cyto + CPD-4161_Cyto + PROTON_Cyto | defaultCompartment | - | - | -
RXN-4231_Cyto | PROTON_Cyto + NADPH_Cyto + OXYGEN-MOLECULE_Cyto + CPD-698_Cyto → NADP_Cyto + WATER_Cyto + CPD-3945_Cyto | defaultCompartment | - | - | -
RXN-8772_Cyto | NADPH_Cyto + L-ARABINOSE_Cyto ⇌ NADP_Cyto + L-ARABITOL_Cyto | defaultCompartment | - | - | -
RXN-8794_Cyto | NADPH_Cyto + PROTON_Cyto + CPD-9098_Cyto ⇌ CPD-9099_Cyto + NADP_Cyto | defaultCompartment | - | - | -
RXN-8795_Cyto | NADPH_Cyto + CPD-9099_Cyto + PROTON_Cyto ⇌ NADP_Cyto + CPD-9100_Cyto | defaultCompartment | - | - | -
RXN-8796_Cyto | NADPH_Cyto + PROTON_Cyto + CPD-9100_Cyto ⇌ NADP_Cyto + CPD-9096_Cyto | defaultCompartment | - | - | -
RXN-9290-(NADP)_Cyto | CPD-9905_Cyto + NADP_Cyto ⇌ NADPH_Cyto + PROTON_Cyto + CPD-7092_Cyto | defaultCompartment | - | - | -
RXN-4304_Cyto | CPD-4201_Cyto + WATER_Cyto + NADPH_Cyto → NADP_Cyto + 3 PROTON_Cyto + CPD-4202_Cyto | defaultCompartment | - | - | -
RXN-9369_Cyto | NADP_Cyto + CPD-9977_Cyto → NADPH_Cyto + CPD-9978_Cyto + PROTON_Cyto | defaultCompartment | - | - | -
RXN-4306_Cyto | CPD-4203_Cyto + WATER_Cyto + NADPH_Cyto → NADP_Cyto + 3 PROTON_Cyto + CPD-4204_Cyto | defaultCompartment | - | - | -
RXN-9370_Cyto | NADP_Cyto + CPD-9976_Cyto ⇌ NADPH_Cyto + CPD-9978_Cyto + PROTON_Cyto | defaultCompartment | - | - | -
RXN-4501_Cyto | PROTON_Cyto + DAIDZEIN_Cyto + OXYGEN-MOLECULE_Cyto + NADPH_Cyto → 2-HYDROXYDAIDZEIN_Cyto + NADP_Cyto + WATER_Cyto | defaultCompartment | - | - | -
RXN-9544_Cyto | CPD-10261_Cyto + NADP_Cyto → NADPH_Cyto + PROTON_Cyto + CPD-10260_Cyto | defaultCompartment | - | - | -
RXN-4522_Cyto | PROTON_Cyto + NADPH_Cyto + LOGANATE_Cyto + OXYGEN-MOLECULE_Cyto → SECOLOGANATE_Cyto + NADP_Cyto + 2 WATER_Cyto | defaultCompartment | - | - | -
RXN-9546_Cyto | STEAROYL-COA_Cyto + NADP_Cyto → CPD-10262_Cyto + NADPH_Cyto + PROTON_Cyto | defaultCompartment | - | - | -
RXN-4603_Cyto | CYS_Cyto + OXYGEN-MOLECULE_Cyto + 2 NADPH_Cyto + PHENYLACETALDOXIME_Cyto → 2 NADP_Cyto + CPD-7545_Cyto | defaultCompartment | - | - | -
RXN0-5387_Cyto | NADPH_Cyto + 3 PROTON_Cyto + CPD0-1156_Cyto ⇌ CPD0-1157_Cyto + NADP_Cyto | defaultCompartment | - | - | -
RXN3O-130_Cyto | 3 PROTON_Cyto + 3 NADPH_Cyto + LANOSTEROL_Cyto + 3 OXYGEN-MOLECULE_Cyto ⇌ FORMATE_Cyto + 3 NADP_Cyto + 4 WATER_Cyto + 44-DIMETHYL-CHOLESTA-812-24-TRIENOL_Cyto | defaultCompartment | - | - | -
RXN66-305_Cyto | CPD-4573_Cyto + NADPH_Cyto + OXYGEN-MOLECULE_Cyto ⇌ FORMATE_Cyto + NADP_Cyto + WATER_Cyto + 44-DIMETHYL-CHOLESTA-812-24-TRIENOL_Cyto | defaultCompartment | - | - | -
RXN66-15-(NADP)_Cyto | PROTON_Cyto + NADPH_Cyto + CPD-8610_Cyto + OXYGEN-MOLECULE_Cyto ⇌ NADP_Cyto + CPD-8611_Cyto + WATER_Cyto | defaultCompartment | - | - | -
RXN66-16-(NADP)_Cyto | CPD-8611_Cyto + PROTON_Cyto + NADPH_Cyto + OXYGEN-MOLECULE_Cyto ⇌ NADP_Cyto + 2 WATER_Cyto + CPD-8612_Cyto | defaultCompartment | - | - | -
RXN66-17-(NADP)_Cyto | OXYGEN-MOLECULE_Cyto + NADPH_Cyto + CPD-8612_Cyto ⇌ NADP_Cyto + WATER_Cyto + CPD-8613_Cyto | defaultCompartment | - | - | -
RXN66-20-(NADP)_Cyto | PROTON_Cyto + NADPH_Cyto + OXYGEN-MOLECULE_Cyto + CPD-4184_Cyto ⇌ NADP_Cyto + WATER_Cyto + CPD-8617_Cyto | defaultCompartment | - | - | -
RXN66-21-(NADP)_Cyto | PROTON_Cyto + NADPH_Cyto + CPD-8617_Cyto + OXYGEN-MOLECULE_Cyto ⇌ NADP_Cyto + 2 WATER_Cyto + CPD-8618_Cyto | defaultCompartment | - | - | -
RXN66-22-(NADP)_Cyto | CPD-8618_Cyto + NADPH_Cyto + OXYGEN-MOLECULE_Cyto ⇌ NADP_Cyto + WATER_Cyto + CPD-8619_Cyto | defaultCompartment | - | - | -
RXN66-303_Cyto | PROTON_Cyto + NADPH_Cyto + LANOSTEROL_Cyto + OXYGEN-MOLECULE_Cyto ⇌ CPD-4568_Cyto + NADP_Cyto + WATER_Cyto | defaultCompartment | - | - | -
RXN66-304_Cyto | CPD-4568_Cyto + PROTON_Cyto + NADPH_Cyto + OXYGEN-MOLECULE_Cyto ⇌ NADP_Cyto + CPD-4573_Cyto + 2 WATER_Cyto | defaultCompartment | - | - | -
RXN66-311-(NADP)_Cyto | PROTON_Cyto + NADPH_Cyto + CPD-4575_Cyto + OXYGEN-MOLECULE_Cyto ⇌ NADP_Cyto + CPD-4576_Cyto + 2 WATER_Cyto | defaultCompartment | - | - | -
RXN66-312-(NADP)_Cyto | CPD-4576_Cyto + NADPH_Cyto + OXYGEN-MOLECULE_Cyto ⇌ NADP_Cyto + WATER_Cyto + CPD-4577_Cyto | defaultCompartment | - | - | -
RXN66-315-(NADP)_Cyto | PROTON_Cyto + NADPH_Cyto + OXYGEN-MOLECULE_Cyto + 4-METHYL-824-CHOLESTADIENOL_Cyto ⇌ NADP_Cyto + CPD-4579_Cyto + WATER_Cyto | defaultCompartment | - | - | -
RXN66-316-(NADP)_Cyto | CPD-4579_Cyto + PROTON_Cyto + NADPH_Cyto + OXYGEN-MOLECULE_Cyto ⇌ NADP_Cyto + 2 WATER_Cyto + CPD-4580_Cyto | defaultCompartment | - | - | -
RXN66-317-(NADP)_Cyto | CPD-4580_Cyto + NADPH_Cyto + OXYGEN-MOLECULE_Cyto ⇌ CPD-4702_Cyto + NADP_Cyto + WATER_Cyto | defaultCompartment | - | - | -
RXN66-318-(NADP)_Cyto | CPD-4702_Cyto + NADP_Cyto ⇌ NADPH_Cyto + CARBON-DIOXIDE_Cyto + CPD-4581_Cyto | defaultCompartment | - | - | -
RXN-5165_Cyto | NADPH_Cyto + PROTON_Cyto + CPD-4943_Cyto → NADP_Cyto + CPD-4944_Cyto | defaultCompartment | - | - | -
SEPIAPTERIN-REDUCTASE-RXN_Cyto | NADP_Cyto + BIOPTERIN_Cyto ⇌ NADPH_Cyto + CPD-374_Cyto + 2 PROTON_Cyto | defaultCompartment | - | - | -
RXN-5166_Cyto | NADPH_Cyto + PROTON_Cyto + CPD-4943_Cyto → NADP_Cyto + CPD-4945_Cyto | defaultCompartment | - | - | -
SUCCSEMIALDDEHYDROG-RXN_Cyto | NADP_Cyto + WATER_Cyto + SUCC-S-ALD_Cyto → 2 PROTON_Cyto + NADPH_Cyto + SUC_Cyto | defaultCompartment | - | - | -
RXN-5242_Cyto | ENT-KAUR-16-EN-19-OL_Cyto + PROTON_Cyto + NADPH_Cyto + OXYGEN-MOLECULE_Cyto → ENT-KAUR-16-EN-19-AL_Cyto + NADP_Cyto + 2 WATER_Cyto | defaultCompartment | - | - | -
TROPINE-DEHYDROGENASE-RXN_Cyto | NADP_Cyto + TROPINE_Cyto → NADPH_Cyto + PROTON_Cyto + TROPINONE_Cyto | defaultCompartment | - | - | -
RXN-5285_Cyto | NADPH_Cyto + DIVINYL-PROTOCHLOROPHYLLIDE-A_Cyto + PROTON_Cyto → DIVINYLCHLOROPHYLLIDE-A_Cyto + NADP_Cyto | defaultCompartment | - | - | -
TROPINONE-REDUCTASE-RXN_Cyto | PSEUDOTROPINE_Cyto + NADP_Cyto → NADPH_Cyto + PROTON_Cyto + TROPINONE_Cyto | defaultCompartment | - | - | -
RXN-5481_Cyto | NADPH_Cyto + PROTON_Cyto + CPD-663_Cyto → NADP_Cyto + UDP-L-RHAMNOSE_Cyto | defaultCompartment | - | - | -
UDPNACETYLMURAMATEDEHYDROG-RXN_Cyto | UDP-N-ACETYLMURAMATE_Cyto + NADP_Cyto → NADPH_Cyto + PROTON_Cyto + UDP-ACETYL-CARBOXYVINYL-GLUCOSAMINE_Cyto | defaultCompartment | - | - | -
RXN-5901_Cyto | NADPH_Cyto + ACETOACETYL-COA_Cyto + PROTON_Cyto → NADP_Cyto + CPD-650_Cyto | defaultCompartment | - | - | -
5.1.2.3-RXN_Cyto | S-3-HYDROXYBUTANOYL-COA_Cyto ⇌ CPD-650_Cyto | defaultCompartment | - | - | -
RXN-5961_Cyto | CPD1F-118_Cyto + PROTON_Cyto + NADPH_Cyto + OXYGEN-MOLECULE_Cyto → NADP_Cyto + WATER_Cyto + CPD-5661_Cyto | defaultCompartment | - | - | -
3.6.1.17-RXN_Cyto | WATER_Cyto + CPD-609_Cyto → GMP_Cyto + 2 PROTON_Cyto + GTP_Cyto | defaultCompartment | - | - | -
3.6.1.50-RXN_Cyto | WATER_Cyto + GTP_Cyto → Pi_Cyto + PROTON_Cyto + GDP_Cyto | defaultCompartment | - | - | -
RXN-3_Cyto | CPD-501_Cyto + PROTON_Cyto + UTP_Cyto → UDP-D-GALACTURONATE_Cyto + PPI_Cyto | defaultCompartment | - | - | -
UDP-GLUCURONATE-4-EPIMERASE-RXN_Cyto | UDP-GLUCURONATE_Cyto ⇌ UDP-D-GALACTURONATE_Cyto | defaultCompartment | - | - | -
RXN-4224_Cyto | 2 PROTON_Cyto + CPD-4142_Cyto → CPD-4143_Cyto | defaultCompartment | - | - | -
RXN-7876_Cyto | PROTON_Cyto + NADPH_Cyto + OXYGEN-MOLECULE_Cyto + CPD-4143_Cyto → CPD-7190_Cyto + NADP_Cyto + WATER_Cyto | defaultCompartment | - | - | -
325-BISPHOSPHATE-NUCLEOTIDASE-RXN_Cyto | WATER_Cyto + 3-5-ADP_Cyto → Pi_Cyto + AMP_Cyto | defaultCompartment | - | - | -
SUC_Pi_Mito_tx | SUC_Cyto + Pi_Mito ⇌ Pi_Cyto + SUC_Mito | defaultCompartment | - | - | -
THYM-PHOSPH-RXN_Cyto | Pi_Cyto + THYMIDINE_Cyto ⇌ THYMINE_Cyto + DEOXY-RIBOSE-1P_Cyto | defaultCompartment | - | - | -
URA-PHOSPH-RXN_Cyto | Pi_Cyto + DEOXYURIDINE_Cyto ⇌ URACIL_Cyto + DEOXY-RIBOSE-1P_Cyto | defaultCompartment | - | - | -
RXN0-5398_Cyto | WATER_Cyto + PSEUDOURIDINE-5-P_Cyto ⇌ RIBOSE-5P_Cyto + URACIL_Cyto | defaultCompartment | - | - | -
URACIL_bm_tx | URACIL_Cyto → x_URACIL | defaultCompartment | - | - | -
PRPPSYN-RXN_Cyto | ATP_Cyto + RIBOSE-5P_Cyto → PRPP_Cyto + AMP_Cyto + 2 PROTON_Cyto | defaultCompartment | - | - | -
RXN-4226_Cyto | CPD-3943_Cyto ⇌ CPD-3945_Cyto + 2 PROTON_Cyto | defaultCompartment | - | - | -
RXN-4228_Cyto | 2 PROTON_Cyto + CPD-3946_Cyto → CPD-712_Cyto | defaultCompartment | - | - | -
RXN-774_Cyto | CPD-712_Cyto + 2 PROTON_Cyto + OXYGEN-MOLECULE_Cyto → CPD-715_Cyto + WATER_Cyto | defaultCompartment | - | - | -
4-NITROPHENYLPHOSPHATASE-RXN_Cyto | WATER_Cyto + CPD-194_Cyto → Pi_Cyto + PROTON_Cyto + P-NITROPHENOL_Cyto | defaultCompartment | - | - | -
RXN-4303_Cyto | ATP_Cyto + CPD-4211_Cyto + PROTON_Cyto → PPI_Cyto + CPD-4201_Cyto | defaultCompartment | - | - | -
RXN-4316_Cyto | WATER_Cyto + CPD-4207_Cyto ⇌ 2 PROTON_Cyto + CPD-4208_Cyto | defaultCompartment | - | - | -
RXN-4662_Cyto | FAD_Cyto + WATER_Cyto + PROTON_Cyto + CPD-4441_Cyto → ADENINE_Cyto + FADH2_Cyto + CPD-4482_Cyto | defaultCompartment | - | - | -
RXN-4681_Cyto | FAD_Cyto + WATER_Cyto + PROTON_Cyto + CPD-4208_Cyto ⇌ ADENOSINE_Cyto + FADH2_Cyto + CPD-4483_Cyto | defaultCompartment | - | - | -
ADENOSINE-NUCLEOSIDASE-RXN_Cyto | ADENOSINE_Cyto + WATER_Cyto → CPD-6001_Cyto + ADENINE_Cyto | defaultCompartment | - | - | -
RIBOKIN-RXN_Cyto | ATP_Cyto + CPD-6001_Cyto → RIBOSE-5P_Cyto + ADP_Cyto + 2 PROTON_Cyto | defaultCompartment | - | - | -
RXN-4844_Cyto | 2 PROTON_Cyto + CPD-4742_Cyto → CPD-4743_Cyto | defaultCompartment | - | - | -
RXN-4848_Cyto | 2 PROTON_Cyto + CPD-4744_Cyto → CPD-4746_Cyto | defaultCompartment | - | - | -
RXN-5641_Cyto | PROTON_Cyto + SER_Cyto → CARBON-DIOXIDE_Cyto + ETHANOL-AMINE_Cyto | defaultCompartment | - | - | -
ETHANOLAMINE-KINASE-RXN_Cyto | ETHANOL-AMINE_Cyto + ATP_Cyto → PHOSPHORYL-ETHANOLAMINE_Cyto + ADP_Cyto + 2 PROTON_Cyto | defaultCompartment | - | - | -
RXN-5962_Cyto | PROTON_Cyto + NADPH_Cyto + CPD-5661_Cyto + OXYGEN-MOLECULE_Cyto → NADP_Cyto + WATER_Cyto + CPD1F-119_Cyto | defaultCompartment | - | - | -
4.2.3.25-RXN_Cyto | GERANYL-PP_Cyto + WATER_Cyto → CPD-8997_Cyto + PPI_Cyto | defaultCompartment | - | - | -
4.2.3.26-RXN_Cyto | GERANYL-PP_Cyto + WATER_Cyto → CPD-8996_Cyto + PPI_Cyto | defaultCompartment | - | - | -
ACONITATEHYDR-RXN_Cyto | WATER_Cyto + CIS-ACONITATE_Cyto ⇌ THREO-DS-ISO-CITRATE_Cyto | defaultCompartment | - | - | -
ISOCITRATE_ACONITATE_Mito_tx | CIS-ACONITATE_Mito + THREO-DS-ISO-CITRATE_Cyto ⇌ THREO-DS-ISO-CITRATE_Mito + CIS-ACONITATE_Cyto | defaultCompartment | - | - | -
ISOCITRATE-DEHYDROGENASE-NAD+-RXN_Mito | THREO-DS-ISO-CITRATE_Mito + NAD_Mito → CARBON-DIOXIDE_Mito + NADH_Mito + 2-KETOGLUTARATE_Mito | defaultCompartment | - | - | -
2OXOGLUTARATEDEH-RXN_Mito | NAD_Mito + 2-KETOGLUTARATE_Mito + CO-A_Mito → CARBON-DIOXIDE_Mito + NADH_Mito + SUC-COA_Mito | defaultCompartment | - | - | -
SUCCINATE--COA-LIGASE-GDP-FORMING-RXN_Mito | Pi_Mito + GDP_Mito + SUC-COA_Mito → SUC_Mito + CO-A_Mito + GTP_Mito | defaultCompartment | - | - | -
SUC_SO4_Mito_tx | SULFATE_Mito + SUC_Cyto ⇌ SUC_Mito + SULFATE_Cyto | defaultCompartment | - | - | -
SO4_Cyto_tx | x_SO4 ⇌ SULFATE_Cyto | defaultCompartment | - | - | -
SO4_Pero_tx | SULFATE_Pero ⇌ SULFATE_Cyto | defaultCompartment | - | - | -
SO4_Plas_tx | SULFATE_Cyto ⇌ SULFATE_Plas | defaultCompartment | - | - | -
SULFATE_Vacu_tx | SULFATE_Vacu ⇌ SULFATE_Cyto | defaultCompartment | - | - | -
METHYLACETOACETYLCOATHIOL-RXN_Mito | 2-METHYL-ACETO-ACETYL-COA_Mito + CO-A_Mito ⇌ ACETYL-COA_Mito + PROPIONYL-COA_Mito | defaultCompartment | - | - | -
SERINE-O-ACETTRAN-RXN_Mito | ACETYL-COA_Mito + SER_Mito → ACETYLSERINE_Mito + CO-A_Mito | defaultCompartment | - | - | -
ACSERLY-RXN_Mito | HS_Mito + ACETYLSERINE_Mito → CYS_Mito + ACET_Mito | defaultCompartment | - | - | -
PYRUVDEH-RXN_Mito | PYRUVATE_Mito + NAD_Mito + CO-A_Mito → CARBON-DIOXIDE_Mito + NADH_Mito + ACETYL-COA_Mito | defaultCompartment | - | - | -
RXN-11213_Mito | CH3-MALONATE-S-ALD_Mito + NAD_Mito + WATER_Mito + CO-A_Mito → PROTON_Mito + NADH_Mito + PROPIONYL-COA_Mito + HCO3_Mito | defaultCompartment | - | - | -
METHENYLTHFCYCLOHYDRO-RXN_Mito | 5-10-METHENYL-THF_Mito + WATER_Mito ⇌ PROTON_Mito + 10-FORMYL-THF_Mito | defaultCompartment | - | - | -
NADPHox_Mito | PROTON_Mito + 0.5 OXYGEN-MOLECULE_Mito + NADPH_Mito → NADP_Mito + NADPHWork_Mito + WATER_Mito | defaultCompartment | - | - | -
GLYOHMETRANS-RXN_Mito | THF_Mito + SER_Mito ⇌ GLY_Mito + METHYLENE-THF_Mito + WATER_Mito | defaultCompartment | - | - | -
GCVMULTI-RXN_Mito | THF_Mito + NAD_Mito + GLY_Mito → CARBON-DIOXIDE_Mito + AMMONIA_Mito + NADH_Mito + METHYLENE-THF_Mito | defaultCompartment | - | - | -
METHYLENE-THF Mito tx | METHYLENE-THF_Cyto ⇌ METHYLENE-THF_Mito | defaultCompartment | - | - | -
THYMIDYLATESYN-RXN_Mito | METHYLENE-THF_Mito + DUMP_Mito → DIHYDROFOLATE_Mito + TMP_Mito | defaultCompartment | - | - | -
TMP_Mito_tx | TMP_Cyto ⇌ TMP_Mito | defaultCompartment | - | - | -
GLY_Mito_tx | GLY_Cyto ⇌ GLY_Mito | defaultCompartment | - | - | -
RXN-6383_Mito | ACRYLYL-COA_Mito + WATER_Mito → 3-HYDROXY-PROPIONYL-COA_Mito | defaultCompartment | - | - | -
RXN-6384_Mito | 3-HYDROXY-PROPIONYL-COA_Mito + WATER_Mito ⇌ 3-HYDROXY-PROPIONATE_Mito + PROTON_Mito + CO-A_Mito | defaultCompartment | - | - | -
PROTOPORGENOXI-RXN_Mito | PROTOPORPHYRINOGEN_Mito + 3 OXYGEN-MOLECULE_Mito ⇌ PROTOPORPHYRIN_IX_Mito + 2 PROTON_Mito + 3 HYDROGEN-PEROXIDE_Mito | defaultCompartment | - | - | -
RXN-3521_Mito | 2 PROTON_Mito + 2 ASCORBATE_Mito + HYDROGEN-PEROXIDE_Mito → 2 CPD-318_Mito + 2 WATER_Mito | defaultCompartment | - | - | -
RXN-7183-(NAD)_Mito | NAD_Mito + L-DELTA1-PYRROLINE 5-CARBOXYLATE Mito + 2 WATER_Mito → PROTON_Mito + GLT_Mito + NADH_Mito | defaultCompartment | - | - | -
L-ASPARTATE GLU Mito tx | L-ASPARTATE_Cyto + GLT_Mito ⇌ L-ASPARTATE_Mito + GLT_Cyto | defaultCompartment | - | - | -
GLUTKIN-RXN_Cyto | ATP_Cyto + GLT_Cyto → L-GLUTAMATE-5-P_Cyto + ADP_Cyto + PROTON_Cyto | defaultCompartment | - | - | -
RXN-600_Cyto | NADPH_Cyto + 2 PROTON_Cyto + CPD-474_Cyto → NADP_Cyto + CPD-590_Cyto | defaultCompartment | - | - | -
RXN-602_Cyto | CPD-590_Cyto + OXYGEN-MOLECULE_Cyto + 2-KETOGLUTARATE_Cyto → CARBON-DIOXIDE_Cyto + 2 WATER_Cyto + PROTON_Cyto + CPD-591_Cyto + SUC_Cyto | defaultCompartment | - | - | -
RXN-6161_Cyto | PYRUVATE_Cyto + PROTON_Cyto → ACETALD_Cyto + CARBON-DIOXIDE_Cyto | defaultCompartment | - | - | -
LTAA-RXN_Cyto | L-ALLO-THREONINE_Cyto ⇌ GLY_Cyto + ACETALD_Cyto | defaultCompartment | - | - | -
RXN-8092_Cyto | ACETALD_Cyto + WATER_Cyto + OXYGEN-MOLECULE_Cyto → PROTON_Cyto + HYDROGEN-PEROXIDE_Cyto + ACET_Cyto | defaultCompartment | - | - | -
ACET_Pero_tx | ACET_Pero ⇌ ACET_Cyto | defaultCompartment | - | - | -
L-MIMOSINE-SYNTHASE-RXN_Cyto | DIHYDROXYPIRIDIN-CPD_Cyto + ACETYLSERINE_Cyto ⇌ ACET_Cyto + CPD-38_Cyto | defaultCompartment | - | - | -
RXN-721_Cyto | CYS_Cyto + CPD-667_Cyto ⇌ ACET_Cyto + PROTON_Cyto + L-CYSTATHIONINE_Cyto | defaultCompartment | - | - | -
RXN-744_Cyto | CPD-730_Cyto + 3 OXYGEN-MOLECULE_Cyto ⇌ 3 ACET_Cyto + 3 PROTON_Cyto + CPD-731_Cyto | defaultCompartment | - | - | -
RXN-6545_Cyto | CPD1F-138_Cyto + PROTON_Cyto + NADPH_Cyto + OXYGEN-MOLECULE_Cyto → NADP_Cyto + WATER_Cyto + CPD-6227_Cyto | defaultCompartment | - | - | -